One subsystem of GCF_003459885.1 (pascalaldo/bigg_models_data), a genome-scale metabolic model of an organism or community that the file does not name: 6 reactions and 25 genes.
The model file names no subsystems; reactions are grouped by the subsystem or pathway that their identifiers have in BiGG, VMH, KEGG or MetaCyc, so a group may be only a fragment of its pathway.

1. CELLBpts_2
   Cellobiose [extracellular space] + 2 H+ [cytosol] + Phosphoenolpyruvate [cytosol] -> Cellobiose 6 phosphate C12H21O14P [cytosol] + Pyruvate [cytosol]
   Genes: CLOINNGCF_003459885_07475 or (CLOINNGCF_003459885_10750 and CLOINNGCF_003459885_10755) or (CLOINNGCF_003459885_01630 and CLOINNGCF_003459885_12800 and CLOINNGCF_003459885_12840) or (CLOINNGCF_003459885_05165 and CLOINNGCF_003459885_05170 and CLOINNGCF_003459885_05175) or (CLOINNGCF_003459885_07475 and CLOINNGCF_003459885_07480 and CLOINNGCF_003459885_21950)

2. DACHpts
   Diacetylchitobiose [extracellular space] + Phosphoenolpyruvate [cytosol] -> Diacetylchitobiose-6-phosphate [cytosol] + Pyruvate [cytosol]
   Genes: CLOINNGCF_003459885_14515 and CLOINNGCF_003459885_14520 and CLOINNGCF_003459885_14525

3. FUCpts
   L-fuculose [extracellular space] + Phosphoenolpyruvate [cytosol] -> L-Fuculose 1-phosphate [cytosol] + Pyruvate [cytosol]

4. GLCADpts
   Alpha D-glucose [extracellular space] + Phosphoenolpyruvate [cytosol] -> Alpha-D-glucose 6 phosphate [cytosol] + Pyruvate [cytosol]
   Genes: CLOINNGCF_003459885_00370 or CLOINNGCF_003459885_03570 or CLOINNGCF_003459885_23780 or CLOINNGCF_003459885_23795 or (CLOINNGCF_003459885_00005 and CLOINNGCF_003459885_00380)

5. D-sorbitol transport via PEP:Pyr PTS
   Phosphoenolpyruvate [cytosol] + D-Sorbitol [extracellular space] -> Pyruvate [cytosol] + D-Sorbitol 6-phosphate [cytosol]
   Genes: CLOINNGCF_003459885_17975 or CLOINNGCF_003459885_18005 or (CLOINNGCF_003459885_11655 and CLOINNGCF_003459885_20740)
   MetaNetX MNXR104290

6. TGTpts
   Phosphoenolpyruvate [cytosol] + Tagatose [extracellular space] -> Pyruvate [cytosol] + D-Tagatose 6-phosphate [cytosol]
   Genes: CLOINNGCF_003459885_08675

Subsystem: PEP-dependent transporter